EMBL GEMs Leptotrichia buccalis C 1013 b DSM 1135: Methylglyoxal Metabolism
Organism: Leptotrichia buccalis C 1013 b DSM 1135
6 reactions and 4 genes.
The model file names no subsystems; reactions are grouped by the subsystem or pathway that their identifiers have in BiGG, VMH, KEGG or MetaCyc, so a group may be only a fragment of its pathway.

1. Methylglyoxal synthase, EC 4.2.3.3
   Dihydroxyacetone phosphate => Methylglyoxal + Phosphate  (cytosol)
   Genes: none (spontaneous)

2. Aldose reductase (methylglyoxal), EC 1.1.1.-
   H+ + Methylglyoxal + NADPH => Acetol + NADP+  (cytosol)

3. D-Lactaldehyde:NAD+ 1-oxidoreductase, EC 1.1.1.79
   H+ + Methylglyoxal + NADH => D-Lactaldehyde + NAD+  (cytosol)
   Genes: WP_015768978.1

4. Lacaldehyde reductase (R-propane-1,2-diol forming), EC 1.1.1.77
   H+ + D-Lactaldehyde + NADH <=> (R)-Propane-1,2-diol + NAD+  (cytosol)
   Genes: WP_015769995.1

5. Lactoylglutathione lyase, EC 4.4.1.5
   Reduced glutathione + Methylglyoxal => (R)-S-Lactoylglutathione  (cytosol)
   Genes: WP_015768907.1

6. Hydroxyacylglutathione hydrolase, EC 3.1.2.6
   H2O + (R)-S-Lactoylglutathione => Reduced glutathione + H+ + D-Lactate  (cytosol)
   Genes: WP_015768956.1

Genes: WP_015768956.1, WP_015768978.1, WP_015769995.1, WP_015768907.1